matlab (sysbiolux/ISB705MetabolicNetworkModeling): Pyruvate metabolism
Organism: Homo sapiens
14 reactions and 23 genes.

1. "Hydroxyacylglutathione Hydrolase, Mitochondrial", EC 3.1.2.6
   Water + S-Lactoylglutathione -> Hydrogen Ion + D-Lactic acid + Glutathione  (mitochondrion)
   Genes: HAGH

2. L-Lactate Dehydrogenase, EC 1.1.1.27
   NAD + L-Lactic acid <-> Hydrogen Ion + NADH + Pyruvic acid  (mitochondrion)
   Genes: LDHA or LDHB or LDHD

3. Pyruvate Carboxylase, EC 6.4.1.1
   Adenosine triphosphate + Hydrogen carbonate + Pyruvic acid -> Hydrogen Ion + ADP + Phosphate + Oxalacetic acid  (mitochondrion)
   Genes: PC or PC

4. Malic Enzyme (NADP), EC 1.1.1.40
   NADP + L-Malic acid -> NADPH + Carbon dioxide + Pyruvic acid  (cytosol)
   Genes: ME1

5. D-Lactate Dehydrogenase, EC 1.1.1.28
   NAD + D-Lactic acid <-> Hydrogen Ion + NADH + Pyruvic acid  (cytosol)
   Genes: LDHD or LDHD

6. "Propane-1, 2-Diol:NADP+ 1-Oxidoreductase", EC 1.1.1.-
   Hydrogen Ion + NADPH + D-Lactaldehyde -> NADP + Propylene glycol  (cytosol)
   Genes: AKR7A2 or AKR1B1 or AKR1A1 or AKR1A1

7. "Alcohol Dehydrogenase (D-1, 2-Propanediol)", EC 1.1.1.77
   NAD + Propylene glycol -> Hydrogen Ion + NADH + D-Lactaldehyde  (cytosol)
   Genes: ADH4 or PTGR3 or ADH1B or ADH5 or ADH7 or (ADH1B and ADH1A) or ADH1A or ADH6 or ADHFE1 or (ADH1B and ADH1C) or (ADH1C and ADH1A) or PTGR3 or ADH1C

8. Alcohol Dehydrogenase (D-Lactaldehyde)
   NAD + D-Lactaldehyde -> Hydrogen Ion + NADH + Pyruvaldehyde  (cytosol)
   Genes: ADH1C or ADHFE1 or (ADH1C and ADH1A) or ADH4 or ADH6 or PTGR3 or (ADH1B and ADH1A) or ADH5 or ADH1A or ADH1B or PTGR3 or ADH7 or (ADH1B and ADH1C)

9. Lactoylglutathione Lyase, EC 4.4.1.5
   Glutathione + Pyruvaldehyde -> S-Lactoylglutathione  (cytosol)
   Genes: GLO1

10. Hydroxyacylglutathione Hydrolase, EC 3.1.2.6
   Water + S-Lactoylglutathione -> Hydrogen Ion + D-Lactic acid + Glutathione  (cytosol)
   Genes: HAGH

11. (R)-Lactate:Ferricytochrome-C 2-Oxidoreductase, EC 1.1.2.4
   D-Lactic acid [cytosol] + 2 Ferricytochrome C [mitochondrion] -> 2 Hydrogen Ion [cytosol] + Pyruvic acid [cytosol] + 2 Ferrocytochrome C [mitochondrion]
   Genes: LDHD or CYB5D1

12. "Malic Enzyme (NADP), Mitochondrial", EC 1.1.1.40
   NADP + L-Malic acid -> NADPH + Carbon dioxide + Pyruvic acid  (mitochondrion)
   Genes: ME2 or ME3

13. Methylglyoxal Synthase, EC 4.2.3.3
   Dihydroxyacetone phosphate -> Phosphate + Pyruvaldehyde  (cytosol)

14. Acetyl Coenzyme A Hydrolase, EC 3.1.2.1
   Water + Acetyl-CoA -> Hydrogen Ion + Coenzyme A + Acetic acid  (mitochondrion)
   Genes: ACOT12

Genes: ADH4, PTGR3, ADH1B, ADH5, ADH7, ADH1A, ADH6, ADHFE1, ADH1C, HAGH, LDHA, LDHB, LDHD, ME1, ME2, ME3, PC, AKR7A2, AKR1B1, AKR1A1, ACOT12, GLO1, CYB5D1